851.301 (emmamglass/PATHGENN): Amino sugar and nucleotide sugar metabolism
Organism: Fusobacterium nucleatum
16 reactions and 14 genes.
The model file names no subsystems; reactions are grouped by the subsystem or pathway that their identifiers have in BiGG, VMH, KEGG or MetaCyc, so a group may be only a fragment of its pathway.
The model names genes by KEGG entries, such as hpak:JT17_03390. These are probably homologs, not this organism's own genes.

reaction | equation | compartment | EC | gene rule | PMID
rxn07474_c: rxn07474 | L-Glutamate + UDP-L-Ara4O <=> UDP-L-Ara4N + 2-Oxoglutarate | cytosol | 2.6.1.87, 2.6.1.92 | hpak:JT17_03390 | -
rxn02285_c: UDP-N-acetylmuramate:NADP+ oxidoreductase | UDP-MurNAc + NADP <=> NADPH + H+ + UDP-N-acetylglucosamine enolpyruvate | cytosol | 1.1.1.158, 1.3.1.98 | fhw:RN87_04510 | -
rxn02284_c: UDP-N-acetylmuramate:NADP+ oxidoreductase | UDP-MurNAc + NAD <=> NADH + H+ + UDP-N-acetylglucosamine enolpyruvate | cytosol | 1.1.1.158, 1.3.1.98 | fhw:RN87_04510 | -
rxn15746_c: Protein-N(pai)-phosphohistidine:sugar N(pai)-phosphotransferase | N-Acetylmuramate + Protein N-pros-phosphohistidine <=> 2-acetamido-3-O-[(1R)-1-carboxylatoethyl]-2-deoxy-6-O-phosphonato-beta-D-glucopyranose + Protein histidine | cytosol | 2.7.1.69 | fnu:FN0915 | -
rxn15535_c: Protein-N(pai)-phosphohistidine:sugar N(pai)-phosphotransferase | Protein N-pros-phosphohistidine + N-Acetyl-beta-D-glucosamine <=> N-Acetyl-D-glucosamine 6-phosphate + Protein histidine | cytosol | 2.7.1.69 | fne:FSDG_01634 | -
rxn01506_c: N-Acetyl-D-glucosamine 6-phosphate 2-epimerase | N-Acetyl-D-glucosamine 6-phosphate <=> N-Acetylmannosamine 6-phosphate | cytosol | 5.1.3.9 | cbut:ATN24_15395 | -
rxn01484_c: N-Acetyl-D-glucosamine-6-phosphate amidohydrolase | H2O + N-Acetyl-D-glucosamine 6-phosphate <=> Acetate + D-Glucosamine phosphate | cytosol | 3.5.1.25 | fnu:FN1133 | -
rxn32450_c: Phosphoglucosamine Mutase | D-Glucosamine phosphate <=> D-Glucosamine1-phosphate | cytosol | 5.4.2.10 | fnu:FN0366 | -
rxn30020_c: Glucosamine-1-Phosphate N-Acetyltransferase | Acetyl-CoA + D-Glucosamine1-phosphate => CoA + H+ + N-Acetyl-D-glucosamine1-phosphate | cytosol | 2.3.1.157 | fhw:RN87_01445 | -
rxn30068_c: Udp-N-Acetylglucosamine Diphosphorylase | N-Acetyl-D-glucosamine1-phosphate + UTP <=> PPi + UDP-N-acetylglucosamine | cytosol | 2.7.7.23 | fhw:RN87_01445 | -
rxn00461_c: Phosphoenolpyruvate:Udp-N-Acetyl-D-Glucosamine 1-Carboxyvinyl-Transferase | UDP-N-acetylglucosamine + Phosphoenolpyruvate => UDP-N-acetylglucosamine enolpyruvate + Phosphate | cytosol | 2.5.1.7 | fhw:RN87_04155 | -
rxn16543_c: Udp-N-Acetylglucosamine Hydro-Lyase (Inverting; Udp-2-Acetamido-2,6-Dideoxy-Beta-L-Arabino-Hexos-4-Ulose-Forming) | UDP-N-acetylglucosamine => UDP-2-acetamido-2,6-dideoxy-beta-L-arabino-4-hexulose + H2O | cytosol | 4.2.1.115 | gah:GAH_01467 | -
rxn15061_c: D-Glucosamine-6-Phosphate Aminohydrolase (Ketol Isomerizing) | H2O + D-Glucosamine phosphate <=> NH3 + 6-O-phosphonato-beta-D-fructofuranose | cytosol | 3.5.99.6 | fnu:FN1143 | -
rxn15005_c: chitobiose N-acetylglucosaminohydrolase | Chitobiose + H2O <=> 2 N-Acetyl-beta-D-glucosamine | cytosol | 3.2.1.52 | aaxa:NCTC10138_00181 | -
rxn04703_c: rxn04703 | UDP-N-acetyl-D-galactosamine + H2O + 2 NAD <=> UDP-N-acetyl-D-galactosaminuronic acid + 2 NADH + 3 H+ | cytosol | 1.1.1.- | fhw:RN87_00975 | -
rxn16675_c: UDP-2,4-bis(acetamido)-2,4,6-trideoxy-beta-L-altropyranose hydrolase | UDP-2,4-bis(acetamido)-2,4,6-trideoxy-beta-L-altropyranose + H2O <=> 2,4-Bis(acetamido)-2,4,6-trideoxy-beta-L-altropyranose + UDP | cytosol | 3.6.1.57 | jeo:JMA_28180 | -

Genes: hpak:JT17_03390, fne:FSDG_01634, fhw:RN87_04155, fhw:RN87_04510, cbut:ATN24_15395, fnu:FN0915, aaxa:NCTC10138_00181, fnu:FN0366, fnu:FN1143, fhw:RN87_00975, jeo:JMA_28180, fnu:FN1133, gah:GAH_01467, fhw:RN87_01445